formaldehyde assimilation III (dihydroxyacetone cycle) in Collinsella aerofaciens ATCC 25986
Subsystem of Generated by homology with MetaCyc database (JunGeng/Microbiota-D3), a genome-scale metabolic model of Collinsella aerofaciens ATCC 25986. It holds 8 reactions and 8 genes.

1. fructose-bisphosphate aldolase;fructose-1,6-bisphosphate aldolase;D-fructose-1,6-bisphosphate D-glyceraldehyde-3-phosphate-lyase (glycerone-phosphate-forming);fructose bisphosphate aldolase;D-fructose 1,6-bisphosphate aldolase (F16ALDOLASE-RXN), EC 4.1.2.13
   beta-D-fructose 1,6-bisphosphate <=> glycerone phosphate + D-glyceraldehyde 3-phosphate  (system)
   Genes: fba [WP_006234429.1]
   Rhea 14732; KEGG R01068

2. triose phosphate isomerase;D-glyceraldehyde-3-phosphate aldose-ketose-isomerase;triosephosphate isomerase;triose-phosphate isomerase (TRIOSEPISOMERIZATION-RXN), EC 5.3.1.1
   D-glyceraldehyde 3-phosphate <=> glycerone phosphate  (system)
   Genes: tpiA [WP_006236147.1] or GXM19_RS00310 [WP_006236149.1]
   Rhea 18588; KEGG R01015

3. glyceraldehyde-3-phosphate dehydrogenase;NAD-dependent glyceraldehyde-3-phosphate dehydrogenase;NAD+-dependent glyceraldehyde-3-phosphate dehydrogenase;glyceraldehyde 3-phosphate dehydrogenase (GAPOXNPHOSPHN-RXN), EC 1.2.1.12
   D-glyceraldehyde 3-phosphate + NAD+ + phosphate <=> 3-phospho-D-glyceroyl-phosphate + NADH + H+  (system)
   Genes: gap [WP_006236151.1]
   Rhea 10303; KEGG R01061

4. phosphoglycerate kinase;3-phosphoglycerate kinase (PHOSGLYPHOS-RXN), EC 2.7.2.3
   ATP + 3-phospho-D-glycerate <=> ADP + 3-phospho-D-glyceroyl-phosphate  (system)
   Genes: GXM19_RS00310 [WP_006236149.1]
   Rhea 14804; KEGG R01512

5. transketolase;D-fructose 6-phosphate:D-glyceraldehyde-3-phosphate glycolaldehydetransferase (2TRANSKETO-RXN), EC 2.2.1.1
   D-erythrose 4-phosphate + D-xylulose 5-phosphate <=> beta-D-fructofuranose 6-phosphate + D-glyceraldehyde 3-phosphate  (system)
   Genes: GXM19_RS04925 [WP_006235308.1] or GXM19_RS07555 [WP_006235617.1]
   Rhea 27629; KEGG R01830, R01067

6. transketolase;sedoheptulose-7-phosphate:D-glyceraldehyde-3-phosphate glycoaldehyde transferase (1TRANSKETO-RXN), EC 2.2.1.1
   Sedoheptulose7-phosphate + D-glyceraldehyde 3-phosphate <=> ribose-5-phosphate + D-xylulose 5-phosphate  (system)
   Genes: GXM19_RS04925 [WP_006235308.1] or GXM19_RS07555 [WP_006235617.1]
   Rhea 10511; KEGG R01641

7. ribose-5-phosphate isomerase;ribose-5-phosphate isomerase A;ribose 5-phosphate isomerase (RIB5PISOM-RXN), EC 5.3.1.6
   ribose-5-phosphate <=> D-ribulose 5-phosphate  (system)
   Genes: rpiB [WP_006234151.1]
   Rhea 14660; KEGG R01056

8. ribulose-phosphate 3-epimerase;ribulose phosphate 3-epimerase;pentose-5-phosphate 3-epimerase (RIBULP3EPIM-RXN), EC 5.1.3.1
   D-ribulose 5-phosphate <=> D-xylulose 5-phosphate  (system)
   Genes: rpe [WP_006236026.1]
   Rhea 13680; KEGG R01529